. (ModelSEED/MicrobiomeNotebooks): Arginine and proline metabolism
Organism: Coprococcus comes ATCC 27758
22 reactions and 23 genes.
The model file names no subsystems; reactions are grouped by the subsystem or pathway that their identifiers have in BiGG, VMH, KEGG or MetaCyc, so a group may be only a fragment of its pathway.

- 2-Oxoglutarate + N-Acetylornithine ⇌ L-Glutamate + 2-Acetamido-5-oxopentanoate in the cytosol. N2-Acetyl-L-ornithine:2-oxoglutarate aminotransferase (EC 2.6.1.11), encoded by GDGJDA_06260 or GDGJDA_10680.
- ATP + L-Glutamate → ADP + L-Glutamyl 5-phosphate in the cytosol. ATP:L-glutamate 5-phosphotransferase (EC 2.7.2.11), encoded by GDGJDA_10720.
- NADPH + H+ + L-Glutamyl 5-phosphate → NADP + Phosphate + L-Glutamate5-semialdehyde in the cytosol. L-glutamate-5-semialdehyde:NADP+ 5-oxidoreductase (phosphorylating) (EC 1.2.1.41), encoded by GDGJDA_10715.
- H2O + NAD + L-Glutamate5-semialdehyde → NADH + L-Glutamate + 2 H+ in the cytosol. L-Glutamate 5-semialdehyde:NAD+ oxidoreductase (EC 1.2.1.88, 1.5.1.12), encoded by GDGJDA_11640 or GDGJDA_11640.
- Acetyl-CoA + L-Glutamate → CoA + H+ + N-Acetyl-L-glutamate in the cytosol. Acetyl-CoA:L-glutamate N-acetyltransferase (EC 2.3.1.1), encoded by GDGJDA_10690 or GDGJDA_01665 or GDGJDA_09565 or GDGJDA_12005.
- L-Glutamate + N-Acetylornithine ⇌ Ornithine + N-Acetyl-L-glutamate in the cytosol. N2-Acetyl-L-ornithine:L-glutamate N-acetyltransferase (EC 2.3.1.35), encoded by GDGJDA_10690.
- Ornithine → NH3 + L-Proline in the cytosol. L-ornithine ammonia-lyase (cyclizing; L-proline-forming) (EC 4.3.1.12), encoded by GDGJDA_14730.
- NADP + L-Proline ⇌ NADPH + 2 H+ + 1-Pyrroline-5-carboxylate in the cytosol. L-Proline:NADP+ 5-oxidoreductase (EC 1.5.1.2), encoded by GDGJDA_11800.
- NAD + L-Proline ⇌ NADH + 2 H+ + 1-Pyrroline-5-carboxylate in the cytosol. L-Proline:NAD+ 5-oxidoreductase (EC 1.5.1.2), encoded by GDGJDA_11800.
- L-Proline ⇌ D-Proline in the cytosol. proline racemase (EC 5.1.1.4), encoded by GDGJDA_02475.
- 5-Aminopentanoate + Lipoate ⇌ D-Proline + Dihydrolipoate in the cytosol. 5-Aminopentanoate:lipoate oxidoreductase (cyclizing) (EC 1.21.4.1, 1.4.1.12), encoded by (GDGJDA_02490 or GDGJDA_02505 or GDGJDA_02510) and GDGJDA_02500 and (GDGJDA_02490 or GDGJDA_02505 or GDGJDA_02510).
- H2O + N-Acetylornithine ⇌ Acetate + Ornithine in the cytosol. N2-Acetyl-L-ornithine amidohydrolase (EC 3.5.1.14, 3.5.1.16), encoded by GDGJDA_08320.
- H2O + N-Acetyl-L-citrulline ⇌ Acetate + Citrulline in the cytosol. N-acetyl-L-citrulline amidohydrolase (EC 3.5.1.16), encoded by GDGJDA_08320.
- Ornithine + Carbamoylphosphate → Phosphate + H+ + Citrulline in the cytosol. Carbamoyl-phosphate:L-ornithine carbamoyltransferase (EC 2.1.3.3), encoded by GDGJDA_02030.
- Ornithine + H+ → CO2 + Putrescine in the cytosol. L-ornithine carboxy-lyase (putrescine-forming) (EC 4.1.1.17), no gene assigned.
- ATP + N-Acetyl-L-glutamate ⇌ ADP + n-acetylglutamyl-phosphate in the cytosol. ATP:N-acetyl-L-glutamate 5-phosphotransferase (EC 2.7.2.8), encoded by GDGJDA_06575 or GDGJDA_10685 or GDGJDA_06575 or GDGJDA_10685.
- NADPH + H+ + n-acetylglutamyl-phosphate → NADP + Phosphate + 2-Acetamido-5-oxopentanoate in the cytosol. N-acetyl-L-glutamate-5-semialdehyde:NADP+ 5-oxidoreductase (phosphrylating) (EC 1.2.1.38), encoded by GDGJDA_10700.
- L-Glutamate5-semialdehyde → H2O + H+ + 1-Pyrroline-5-carboxylate in the cytosol. L-glutamate 5-semialdehyde dehydratase (spontaneous), no gene assigned.
- L-Arginine + H+ → CO2 + Agmatine in the cytosol. L-arginine carboxy-lyase (agmatine-forming) (EC 4.1.1.19), encoded by GDGJDA_00465.
- H2O + NADP + 4-Aminobutanal → NADPH + 2 H+ + GABA in the cytosol. 4-Aminobutyraldehyde:NAD+ oxidoreductase (EC 1.2.1.3), encoded by GDGJDA_09615.
- H2O + NAD + 4-Aminobutanal → NADH + 2 H+ + GABA in the cytosol. 4-aminobutanal:NAD+ 1-oxidoreductase (EC 1.2.1.-, 1.2.1.19, 1.2.1.3), encoded by GDGJDA_09615.
- Phosphocreatine → Phosphate + Creatinine in the cytosol. rxn05129, no gene assigned.

Genes: GDGJDA_10720, GDGJDA_10690, GDGJDA_01665, GDGJDA_09565, GDGJDA_12005, GDGJDA_14730, GDGJDA_06260, GDGJDA_10680, GDGJDA_00465, GDGJDA_06575, GDGJDA_10685, GDGJDA_11800, GDGJDA_08320, GDGJDA_09615, GDGJDA_02490, GDGJDA_02505, GDGJDA_02510, GDGJDA_02500, GDGJDA_10715, GDGJDA_10700, GDGJDA_11640, GDGJDA_02030, GDGJDA_02475